Path2Models BMID000000141025: Thiamine metabolism
Organism: Buchnera aphidicola subsp. Cinara cedri (strain Cc)
2 reactions and 2 genes.
The model assigns no subsystems; reactions are grouped by the KEGG pathway of their KEGG reaction, so a group may be only a fragment of its pathway. Arrows are two-way because the pipeline did not curate directions.

1. 1-Deoxy-D-xylulose-5-phosphate pyruvate-lyase (carboxylating), EC 2.2.1.7
   H(+) + pyruvate + D-glyceraldehyde 3-phosphate <-> CO(2) + 1-deoxy-D-xylulose 5-phosphate(2-)  (intracellular)
   Genes: MetaCyc_BU464_MONOMER

2. ATP:thiamin-phosphate phosphotransferase, EC 2.7.4.16
   ATP + thiamine(1+) monophosphate(2-) <-> ADP + Thiamine diphosphate  (intracellular)
   Genes: MetaCyc_BU460_MONOMER